Lactobacillus taiwanensis strain 114t (Tjmoutinho/Lactobacillus): genome-scale metabolic model of Lactobacillus taiwanensis
File 508451.11.xml in the GitHub repository Tjmoutinho/Lactobacillus.

The model has 852 reactions, 939 metabolites and 439 genes. Metabolites by compartment: cytosol 848, extracellular 91.
The model file names no subsystems; reactions are grouped by the subsystem or pathway that their identifiers have in BiGG, VMH, KEGG or MetaCyc, so a group may be only a fragment of its pathway.

Subsystems (reactions, genes):
- Reactions with no subsystem: 239, 194
- Transport: 94, 75
- Exchange and demand reactions: 92, 0
- Pyrimidine metabolism: 37, 35
- Purine metabolism: 32, 27
- Glycolysis / Gluconeogenesis: 17, 28
- Galactose metabolism: 15, 14
- Porphyrin and chlorophyll metabolism: 15, 1
- Amino sugar and nucleotide sugar metabolism: 14, 13
- Pentose phosphate pathway: 14, 16
- Pantothenate and CoA biosynthesis: 9, 4
- Alanine, aspartate and glutamate metabolism: 9, 8
- Terpenoid backbone biosynthesis: 9, 11
- Starch and sucrose metabolism: 8, 7
- Glycerophospholipid metabolism: 8, 7
- One carbon pool by folate: 8, 7
- Nicotinate and nicotinamide metabolism: 8, 8
- Peptidoglycan biosynthesis: 7, 4
- Lysine biosynthesis: 7, 4
- Glycine, serine and threonine metabolism: 7, 10
- Pentose and glucuronate interconversions: 7, 9
- Naphthalene degradation: 7, 4
- Ubiquinone and other terpenoid-quinone biosynthesis: 7, 1
- Propanoate metabolism: 6, 9
- Primary bile acid biosynthesis: 6, 2
- Arginine and proline metabolism: 6, 4
- Pyruvate metabolism: 6, 8
- Fatty acid elongation: 6, 1
- Fructose and mannose metabolism: 6, 7
- Anthocyanin biosynthesis: 6, 1
- Thiamine metabolism: 6, 6
- Streptomycin biosynthesis: 5, 6
- Tryptophan metabolism: 5, 2
- Vitamin B6 metabolism: 5, 3
- Cysteine and methionine metabolism: 4, 6
- Atrazine degradation: 4, 3
- Retinol metabolism: 4, 4
- Histidine metabolism: 4, 5
- Tyrosine metabolism: 4, 5
- Sphingolipid metabolism: 3, 2
- Geraniol degradation: 3, 1
- Drug metabolism - cytochrome P450: 3, 3
- Glutathione metabolism: 3, 5
- D-Glutamine and D-glutamate metabolism: 3, 3
- Limonene and pinene degradation: 2, 1
- Methane metabolism: 2, 4
- Citrate cycle (TCA cycle): 2, 2
- Ascorbate and aldarate metabolism: 2, 2
- Taurine and hypotaurine metabolism: 2, 3
- Phenylalanine metabolism: 2, 2
- Fatty Acid Degradation: 2, 4
- Steroid biosynthesis: 2, 1
- Riboflavin metabolism: 2, 2
- Carbon fixation in photosynthetic organisms: 2, 3
- Ether lipid metabolism: 2, 1
- Polycyclic aromatic hydrocarbon degradation: 2, 1
- Chloroalkane and chloroalkene degradation: 2, 3
- D-Alanine metabolism: 2, 2
- Carotenoid biosynthesis: 2, 2
- Valine, leucine and isoleucine degradation: 2, 1
- Glycosphingolipid biosynthesis - ganglio series: 2, 3
- Folate biosynthesis: 2, 1
- glycine betaine biosynthesis IV (from glycine): 2, 0
- superpathway of chorismate metabolism: 2, 0
- S-adenosyl-L-methionine cycle I: 1, 1
- (aminomethyl)phosphonate degradation: 1, 1
- beta-Alanine metabolism: 1, 1
- Phosphonate and phosphinate metabolism: 1, 1
- pyruvate fermentation to opines: 1, 1
- L-proline biosynthesis II (from arginine): 1, 2
- poly(ribitol phosphate) wall teichoic acid biosynthesis I (B. subtilis): 1, 1
- fructan biosynthesis: 1, 1
- glycerol degradation I: 1, 1
- citrate lyase activation: 1, 1
- Clavulanic acid biosynthesis: 1, 1
- Synthesis and degradation of ketone bodies: 1, 1
- succinoglycan biosynthesis: 1, 1
- Lysine degradation: 1, 0
- Flavone and flavonol biosynthesis: 1, 2
- Butanoate metabolism: 1, 2
- rubber biosynthesis: 1, 2
- Nitrogen metabolism: 1, 1
- sophoraflavanone G biosynthesis: 1, 1
- glycerol degradation V: 1, 3
- heterolactic fermentation: 1, 1
- ATP biosynthesis: 1, 5
- Lipopolysaccharide biosynthesis: 1, 2
- superpathway of methylglyoxal degradation: 1, 1
- aerobic respiration I (cytochrome c): 1, 1
- dibenzothiophene desulfurization: 1, 1
- lactose degradation II: 1, 1
- Cyanoamino acid metabolism: 1, 1
- ophiobolin F biosynthesis: 1, 1
- Metabolism of xenobiotics by cytochrome P450: 1, 3
- L-lysine biosynthesis V: 1, 1
- Glycerolipid metabolism: 1, 3
- Drug metabolism - other enzymes: 1, 2
- C5-Branched dibasic acid metabolism: 1, 1
- sedoheptulose bisphosphate bypass: 1, 3
- pentose phosphate pathway (oxidative branch) I: 1, 1
- superpathway of pentose and pentitol degradation: 1, 2
- Fatty acid biosynthesis: 1, 0
- L-isoleucine degradation I: 1, 0
- enterobacterial common antigen biosynthesis: 1, 0
- heptadecane biosynthesis: 1, 0
- Benzoate degradation: 1, 0
- L-leucine degradation I: 1, 0
- Valine, leucine and isoleucine biosynthesis: 1, 0

Biomass reaction GramPositiveBiomass auto biomass: 41.2914 ATP + 0.00793966 NAD + 0.00793966 NADP + 0.00793966 CoA + 0.00793966 FAD + 0.00793966 Pyridoxal phosphate + 0.00793966 S-Adenosyl-L-methionine + 0.261005 L-Glutamate + 0.00793966 Heme + 0.00793966 Mn2+ + 0.409331 Glycine + 0.00793966 Zn2+ + 0.267561 L-Alanine + 0.0424026 GTP + 0.323695 L-Lysine + 0.148326 L-Aspartate + 0.00793966 GSH + 0.00793966 Sulfate + 0.193398 L-Arginine + 0.0261242 CTP + 0.261005 L-Glutamine + 0.216753 L-Serine + 0.00793966 TPP + 0.00793966 Cu2+ + 0.113498 L-Methionine + 0.0282247 UTP + 0.00793966 Ca2+ + 0.0544956 L-Tryptophan + 0.176189 L-Phenylalanine + 41.257 H+ + 0.11104 L-Tyrosine + 0.056954 L-Cysteine + 0.00793966 Tetrahydrofolate + 0.00793966 Cl- + 0.34746 L-Leucine + 0.0177098 dATP + 0.00793966 Putrescine + 0.0819482 L-Histidine + 0.161028 L-Proline + 0.148326 L-Asparagine + 0.00793966 Co2+ + 0.307716 L-Valine + 0.186842 L-Threonine + 0.00793966 Calomide + 0.00793966 10-Formyltetrahydrofolate + 0.00793966 K+ + 0.00793966 Riboflavin + 0.00916802 dGTP + 0.00793966 Mg + 0.00793966 Spermidine + 0.270429 L-Isoleucine + 0.00793966 5-Methyltetrahydrofolate + 0.00916802 dCTP + 0.0177098 TTP + 0.00793966 Siroheme + 0.00180606 Bactoprenyl diphosphate + 0.00793966 Fe2+ + 0.00793966 fe3 + 0.00180606 tcam + 0.00793966 ACP + 0.00793966 2-Demethylmenaquinone 8 + 0.00793966 Menaquinone 8 + 0.00858713 phosphatidylethanolamine dioctadecanoyl + 0.00858713 Phosphatidylglycerol dioctadecanoyl + 0.00793966 Ubiquinone-8 + 0.00180606 Peptidoglycan polymer (n subunits) + 0.00180606 glycerol teichoic acid (n=45), linked, unsubstituted + 0.00180606 glycerol teichoic acid (n=45), linked, D-ala substituted + 0.00180606 glycerol teichoic acid (n=45), linked, glucose substituted + 0.00858713 Diisoheptadecanoylphosphatidylethanolamine + 0.00858713 Dianteisoheptadecanoylphosphatidylethanolamine + 0.00858713 Diisoheptadecanoylphosphatidylglycerol + 0.00858713 Dianteisoheptadecanoylphosphatidylglycerol + 0.00180606 Stearoyllipoteichoic acid (n=24), linked, unsubstituted + 0.00180606 Isoheptadecanoyllipoteichoic acid (n=24), linked, unsubstituted + 0.00180606 Anteisoheptadecanoyllipoteichoic acid (n=24), linked, unsubstituted + 0.00180606 Stearoyllipoteichoic acid (n=24), linked, glucose substituted + 0.00180606 Isoheptadecanoyllipoteichoic acid (n=24), linked, glucose substituted + 0.00180606 Anteisoheptadecanoyllipoteichoic acid (n=24), linked, glucose substituted + 0.00180606 Stearoyllipoteichoic acid (n=24), linked, N-acetyl-D-glucosamine + 0.00180606 Isoheptadecanoyllipoteichoic acid (n=24), linked, N-acetyl-D-glucosamine + 0.00180606 Anteisoheptadecanoyllipoteichoic acid (n=24), linked, N-acetyl-D-glucosamine + 0.00180606 Stearoyllipoteichoic acid (n=24), linked, D-alanine substituted + 0.00180606 Isoheptadecanoyllipoteichoic acid (n=24), linked, D-alanine substituted + 0.00180606 Anteisoheptadecanoyllipoteichoic acid (n=24), linked, D-alanine substituted + 0.00858713 Stearoylcardiolipin (B. subtilis) + 0.00858713 Isoheptadecanoylcardiolipin (B. subtilis) + 0.00858713 Anteisoheptadecanoylcardiolipin (B. subtilis) + Protein biosynthesis + DNA replication + RNA transcription => 45.354 H2O + 41.257 ADP + 41.2491 Phosphate + 0.184902 PPi + 0.00793966 Dimethylbenzimidazole + 0.00793966 Cobinamide + Biomass + 0.00793966 apo-ACP + 0.00722423 Peptidoglycan polymer (n-1 subunits)